Path2Models BMID000000142318: Novobiocin biosynthesis
Organism: Staphylococcus lugdunensis (strain N920143)
2 reactions and 2 genes.
The model assigns no subsystems; reactions are grouped by the KEGG pathway of their KEGG reaction, so a group may be only a fragment of its pathway. Arrows are two-way because the pipeline did not curate directions.

- 2-oxoglutarate + L-tyrosine zwitterion <-> 3-(4-hydroxyphenyl)pyruvate + L-glutamate in the intracellular. L-tyrosine:2-oxoglutarate aminotransferase (EC 2.6.1.1, 2.6.1.5, 2.6.1.57, 2.6.1.9), encoded by SLUG_20810.
- prephenate + NAD(+) <-> NADH(2-) + CO(2) + 3-(4-hydroxyphenyl)pyruvate in the intracellular. Prephenate:NAD+ oxidoreductase(decarboxylating) (EC 1.3.1.12, 1.3.1.43, 1.3.1.52), encoded by SLUG_15340.